One subsystem of Cellulosilyticum lentocellum DSM 5427 (cgj-tang/MAMBO_MCMC_run), a genome-scale metabolic model of Cellulosilyticum lentocellum DSM 5427: 4 reactions and 6 genes.
The model file names no subsystems; reactions are grouped by the subsystem or pathway that their identifiers have in BiGG, VMH, KEGG or MetaCyc, so a group may be only a fragment of its pathway.

1. 2 dehydropantoate formaldehyde lyase 3 methyl 2 oxobutanoate forming
   2-Dehydropantoate <=> 3-methyl-2-oxobutanoate + formaldehyde  (cytosol)
   Genes: g.2732.peg.83 [g6]

2. 2 dehydropantoate 2 reductase, EC 1.1.1.169
   2-Dehydropantoate + H+ + NADPH <=> NADP+ + (R)-Pantoate  (cytosol)
   Genes: g.2732.peg.1558 [g2] or g.2732.peg.3711 [g238] or g.2732.peg.3711 [g238]

3. Phosphopantetheine adenylyltransferase (EC 2.7.7.3)
   ATP + H+ + Pantetheine 4'-phosphate => Dephospho-CoA + Diphosphate  (cytosol)
   Genes: g.2732.peg.3494 [g554] or g.2732.peg.3390 [g293]

4. (R)-4-Phosphopantothenate:L-cysteine ligase EC:6.3.2.5
   D-4'-Phosphopantothenate + CTP + L-cysteine => N-((R)-4-Phosphopantothenoyl)-L-cysteine + CMP + H+ + Diphosphate  (cytosol)
   Genes: g.2732.peg.1057 [g486]

Subsystem: COA SYNTHESIS